Enterococcus faecalis ATCC 29212 (maitevs/proyecto_redes): Folate Metabolism
Organism: Enterococcus faecalis ATCC 29212
17 reactions and 20 genes.
The model file names no subsystems; reactions are grouped by the subsystem or pathway that their identifiers have in BiGG, VMH, KEGG or MetaCyc, so a group may be only a fragment of its pathway.

1. Glutamate formiminotransferase (EC 2.1.2.5) @ Glutamate formyltransferase (GLUFORT)
   L-glutamate + 5-Formiminotetrahydrofolate <-> 5,6,7,8-Tetrahydrofolate + N-formimino glutamate  (cytosol)
   Genes: BQ6123_RS11810 or WP_002365369.1

2. TetrahydrofolateL-glutamate gamma-ligase (ADP-forming) (FPGS_tm), EC 6.3.2.17
   ATP-energy + L-glutamate + 5,6,7,8-Tetrahydrofolate -> ADP + H+ + phosphate + Tetrahydrofolyl-[Glu](2)  (cytosol)
   Genes: 1201292_3_2424_11_19_peg

3. Formate-Tetrahydrofolate Ligase (FTHFL)
   ATP-energy + Formate + 5,6,7,8-Tetrahydrofolate -> 10-Formyltetrahydrofolate + ADP + phosphate  (cytosol)
   Genes: WP_075578533.1 or BQ6123_RS03030

4. Folylpolyglutamate Synthetase (10Fthf) (FPGS7)
   10-Formyltetrahydrofolate + ATP-energy + 4 L-glutamate -> 10-formyltetrahydrofolate-[Glu](5) + ADP + H+ + 3 H2O + phosphate  (cytosol)
   Genes: BQ6123_RS12230 and BQ6123_RS12230

5. Methenyltetrahydrofolate Cyclohydrolase (MTHFC), EC 1.5.1.15, 3.5.4.9
   H2O + 5,10-Methenyltetrahydrofolate <-> 10-Formyltetrahydrofolate + H+  (cytosol)
   Genes: BQ6123_RS03030 or WP_075578533.1 or (BQ6123_RS05170 and BQ6123_RS05170)

6. Glycine Cleavage System (GLYCL), EC 1.4.4.2, 1.8.1.4, 2.1.2.10
   Glycine + NAD+ + 5,6,7,8-Tetrahydrofolate -> CO2 + 5,10-Methylenetetrahydrofolate + NADH + Ammonium  (cytosol)
   Genes: BQ6123_RS03310 or WP_002366811.1

7. Methylenetetrahydrofolate Dehydrogenase (NADP) (MTHFD), EC 1.5.1.5
   5,10-Methylenetetrahydrofolate + NADP+ <-> 5,10-Methenyltetrahydrofolate + NADPH  (cytosol)
   Genes: BQ6123_RS05170 and BQ6123_RS05170

8. Aminomethyltransferase (FOMETR)
   5-formyltetrahydrofolate(2-) + H+ <-> H2O + 5,10-Methenyltetrahydrofolate  (cytosol)
   Genes: WP_002366811.1 or BQ6123_RS03310

9. Rxn03005 (THFHL)
   N2-Formyl-N1-(5-phospho-D-ribosyl)glycinamide + 2 H+ + 5,6,7,8-Tetrahydrofolate <-> N1-(5-Phospho-D-ribosyl)glycinamide + H2O + 5,10-Methenyltetrahydrofolate  (cytosol)
   Genes: BQ6123_RS03310 or WP_002366811.1

10. 5-Methyltetrahydrofolate:NAD+ Oxidoreductase / Ec:1.5.1.20 (r0792)
   NAD+ + 5-Methyltetrahydrofolate <-> H+ + NADH + 5,10-Methylenetetrahydrofolate  (cytosol)

11. 5-Formyltetrahydrofolate:L-glutamate N-formiminotransferase (5MTHFGLUNFT)
   5-formyltetrahydrofolate(2-) + L-glutamate <-> H+ + N-Formyl-L-glutamate + 5,6,7,8-Tetrahydrofolate  (cytosol)
   Genes: BQ6123_RS11810 or WP_002365369.1

12. Dihydrofolate reductase (DHFOR2)
   7,8-Dihydrofolate + NADP+ <-> Folate + NADPH  (cytosol)
   Genes: WP_002360302.1 or BQ6123_RS02295

13. 5-Formethyltetrahydrofolate Cyclo-Ligase (FTHFCL), EC 6.3.3.2
   5-formyltetrahydrofolate(2-) + ATP-energy -> ADP + 5,10-Methenyltetrahydrofolate + phosphate  (cytosol)
   Genes: WP_075578798.1 or BQ6123_RS13610

14. 2-amino-4-hydroxy-6-hydroxymethyldihydropteridine diphosphokinase (HPPK)
   2-Amino-4-hydroxy-6-hydroxymethyl-7,8-dihydropteridine + ATP-energy -> 2-Amino-4-hydroxy-6-hydroxymethyl-7,8-dihydropteridine diphosphate + AMP + H+  (cytosol)
   Genes: 1201292_3_1019_peg

15. Dihydropteroate synthase (FOLD3), EC 2.5.1.15
   2-Amino-4-hydroxy-6-hydroxymethyl-7,8-dihydropteridine diphosphate + 4-Aminobenzoate -> Dihydropteroate + Diphosphate  (cytosol)
   Genes: 1201292_3_1022_peg

16. Alkaline phosphatase (Dihydroneopterin) (AKP1), EC 3.1.3.1
   7,8-dihydroneopterin 3-triphosphate(4-) + 3 H2O -> Dihydroneopterin + 2 H+ + 3 phosphate  (cytosol)
   Genes: BQ6123_RS12640 or WP_075578764.1 or WP_002360109.1

17. Meso-diaminopimelate D-dehydrogenase (DAPMDH)
   Meso-2,6-Diaminoheptanedioate + H2O + NADP+ <-> H+ + L-2-Amino-6-oxopimelate + NADPH + Ammonium  (cytosol)
   Genes: 1201292_3_416_peg or 1201292_3_417_peg

Genes: BQ6123_RS11810, WP_002365369.1, WP_002360302.1, BQ6123_RS02295, 1201292_3_1022_peg, BQ6123_RS12230, 1201292_3_2424_11_19_peg, WP_075578798.1, BQ6123_RS13610, 1201292_3_1019_peg, BQ6123_RS03030, WP_075578533.1, BQ6123_RS05170, BQ6123_RS12640, WP_075578764.1, WP_002360109.1, 1201292_3_416_peg, 1201292_3_417_peg, BQ6123_RS03310, WP_002366811.1